Arginine and proline metabolism in Arabidopsis thaliana
Subsystem of iRS1597 (opencobra/m_model_collection), a genome-scale metabolic model of Arabidopsis thaliana. It holds 19 reactions and 17 genes.
The model file names no subsystems; reactions are grouped by the subsystem or pathway that their identifiers have in BiGG, VMH, KEGG or MetaCyc, so a group may be only a fragment of its pathway.

1. Acetyl-CoA:L-glutamate N-acetyltransferase (R00259_c)
   N-Acetyl-L-glutamate + CoA + H+ → L-Glutamate + Acetyl-CoA  (cytoplasm)
   Genes: AT2G37500

2. N2-Acetyl-L-ornithine:2-oxoglutarate aminotransferase (R02283_c)
   N-Acetyl-L-glutamate 5-semialdehyde + L-Glutamate ⇌ 2-Oxoglutarate + N-Acetylornithine  (cytoplasm)
   Genes: WIN1 [AT1G80600]

3. L-Proline,2-oxoglutarate:oxygen oxidoreductase (4-hydroxylating) (R01252_c)
   L-Proline + 2-Oxoglutarate + 2 Oxygen → Succinate + CO2 + trans-4-Hydroxy-L-proline  (cytoplasm)
   Genes: AT3G28480

4. L-erythro-4-Hydroxyglutamate:2-oxoglutarate aminotransferase (R05052_c)
   2-Oxoglutarate + L-erythro-4-Hydroxyglutamate → D-4-Hydroxy-2-oxoglutarate + L-Glutamate  (cytoplasm)

5. L-Glutamate 5-semialdehyde:NAD+ oxidoreductase (R00245_c)
   L-Glutamate 5-semialdehyde + NAD+ + H2O ⇌ NADH + H+ + L-Glutamate  (cytoplasm)
   Genes: ALDH12A1 [AT5G62530]

6. N2-Acetyl-L-ornithine amidohydrolase (R00669_c)
   N-Acetylornithine + H2O → L-Ornithine + Acetate  (cytoplasm)
   Genes: (AT1G44180 or AT1G44820) or AT4G17830

7. L-Arginine amidinohydrolase (R00551_c)
   L-Ornithine + Urea ⇌ L-Arginine + H2O  (cytoplasm)
   Genes: ARGAH1 [AT4G08900]

8. L-arginine carboxy-lyase (agmatine-forming) (R00566_c)
   L-Arginine → Agmatine + CO2  (cytoplasm)
   Genes: ADC1 [AT2G16500] or ADC2 [AT4G34710]

9. L-Proline:NADP+ 5-oxidoreductase (R01251_c)
   NADPH + (S)-1-Pyrroline-5-carboxylate + 2 H+ ⇌ L-Proline + NADP+  (cytoplasm)
   Genes: P5CR [AT5G14800]

10. Carbamoyl-phosphate:L-ornithine carbamoyltransferase (R01398_m)
   Orthophosphate + H+ + L-Citrulline ⇌ L-Ornithine + Carbamoyl phosphate  (mitochondrion)
   Genes: OTC [AT1G75330]

11. Carbamoyl-phosphate:L-ornithine carbamoyltransferase (R01398_p)
   L-Citrulline + H+ + Orthophosphate ⇌ L-Ornithine + Carbamoyl phosphate  (plastid)
   Genes: OTC [AT1G75330]

12. trans-4-Hydroxy-L-proline:NAD+ 5-oxidoreductase (R03291_c)
   NADH + 2 H+ + L-1-Pyrroline-3-hydroxy-5-carboxylate → NAD+ + trans-4-Hydroxy-L-proline  (cytoplasm)
   Genes: P5CR [AT5G14800]

13. trans-4-Hydroxy-L-proline:NADP+ 5-oxidoreductase (R03293_c)
   NADPH + 2 H+ + L-1-Pyrroline-3-hydroxy-5-carboxylate → trans-4-Hydroxy-L-proline + NADP+  (cytoplasm)
   Genes: P5CR [AT5G14800]

14. N-Acetyl-L-glutamate-5-semialdehyde:NADP+ 5-oxidoreductase (R03443_c)
   NADPH + H+ + N-Acetyl-L-glutamate 5-phosphate ⇌ N-Acetyl-L-glutamate 5-semialdehyde + Orthophosphate + NADP+  (cytoplasm)
   Genes: AT2G19940

15. L-Glutamate-5-semialdehyde:NADP+ 5-oxidoreductase (phosphorylationg) (R03313_c)
   L-Glutamate 5-semialdehyde + Orthophosphate + NADP+ ⇌ NADPH + L-Glutamyl 5-phosphate + H+  (cytoplasm)
   Genes: P5CS2 [AT3G55610]

16. N4-Acetylaminobutanal:NAD+ oxidoreductase (R05050_c)
   H2O + NAD+ + N4-Acetylaminobutanal → NADH + 4-Acetamidobutanoate + H+  (cytoplasm)
   Genes: ALDH7B4 [AT1G54100]

17. Putrescine:oxygen oxidoreductase (deaminating) (R01151_c)
   H2O2 + NH3 + 4-Aminobutyraldehyde ⇌ Putrescine + H2O + Oxygen  (cytoplasm)

18. putrescine:pyruvate aminotransferase (R08714_c)
   Putrescine + Pyruvate ⇌ L-Alanine + 4-Aminobutyraldehyde  (cytoplasm)
   Genes: AT1G77670

19. 4-aminobutanal:NAD+ 1-oxidoreductase; (R02549_c)
   NAD+ + H2O + 4-Aminobutyraldehyde ⇌ NADH + 4-Aminobutanoate + H+  (cytoplasm)
   Genes: ALDH2B7 [AT1G23800]